Organism: Homo sapiens
Category: Metabolite Pathway / Metabolic

Description:
A triglyceride (TG, triacylglycerol, TAG, or triacylglyceride) is an ester derived from glycerol and three fatty acids. Triglycerides are the main constituents of body fat in humans and other animals, as well as vegetable fat. They are also present in the blood to enable the bidirectional transference of adipose fat and blood glucose from the liver, and are a major component of human skin oils. (Wikipedia) De novo biosynthesis of triglycerides is also known as the phosphatidic acid pathway, and it is mainly associated with the liver and adipose tissue. All membrane-localized enzymes are coloured dark green in the image. First, dihydroxyacetone phosphate (or glycerone phosphate) from glycolysis is used by the cytosolic enzyme glycerol-3-phosphate dehydrogenase [NAD(+)] to synthesize sn-glycerol 3-phosphate. Second, the mitochondrial outer membrane enzyme glycerol-3-phosphate acyltransferase esterifies an acyl-group to the sn-1 position of sn-glycerol 3-phosphate to form 1-acyl-sn-glycerol 3-phosphate (lysophosphatidic acid or LPA). The next three steps are localized to the endoplasmic reticulum membrane. The enzyme 1-acyl-sn-glycerol-3-phosphate acyltransferase converts LPA into phosphatidic acid (1,2-diacyl-sn-glycerol 3-phosphate) by esterifying an acyl-group to the sn-2 position of the glycerol backbone. Next, magnesium-dependent phosphatidate phosphatase catalyzes the conversion of phosphatidic acid into diacylglycerol. Last, the enzyme diacylglycerol O-acyltransferase synthesizes triacylglycerol from diacylglycerol and a fatty acyl-CoA.

Proteins:
Glycerol-3-phosphate acyltransferase 1, mitochondrial (GPAM, Q9HCL2); Glycerol-3-phosphate dehydrogenase [NAD(+)], cytoplasmic (GPD1, P21695); 1-acyl-sn-glycerol-3-phosphate acyltransferase alpha (AGPAT1, Q99943); Diacylglycerol O-acyltransferase 1 (DGAT1, O75907); Phosphatidate phosphatase LPIN1 (LPIN1, Q14693)

Metabolites:
Coenzyme A; DG(15:0/24:1(15Z)/0:0); Dihydroxyacetone phosphate; Glycerol 3-phosphate; Hydrogen Ion; LPA(15:0/0:0); NAD; NADH; Nervonoyl-CoA; PA(15:0/24:1(15Z)); Pentadecanoyl-CoA; Phosphate; Stearoyl-CoA; TG(15:0/24:1(15Z)/18:0); Water

Reactions:
1. NADH + Dihydroxyacetone phosphate + Hydrogen Ion => NAD + Glycerol 3-phosphate; catalysed by Glycerol-3-phosphate dehydrogenase [NAD(+)], cytoplasmic (GPD1)
2. Pentadecanoyl-CoA + Glycerol 3-phosphate => Coenzyme A + LPA(15:0/0:0); catalysed by Glycerol-3-phosphate acyltransferase 1, mitochondrial (GPAM)
3. Nervonoyl-CoA + LPA(15:0/0:0) => Coenzyme A + PA(15:0/24:1(15Z)); catalysed by 1-acyl-sn-glycerol-3-phosphate acyltransferase alpha (AGPAT1)
4. Water + PA(15:0/24:1(15Z)) => DG(15:0/24:1(15Z)/0:0) + Phosphate; catalysed by Phosphatidate phosphatase LPIN1 (LPIN1)
5. DG(15:0/24:1(15Z)/0:0) + Stearoyl-CoA => Coenzyme A + TG(15:0/24:1(15Z)/18:0); catalysed by Diacylglycerol O-acyltransferase 1 (DGAT1)

Linked pathways:
Glycolysis via Dihydroxyacetone phosphate

References:
PMID 18238778, PMID 21873652, PMID 16214399, PMID 8944226, PMID 24549054, PMID 7772607, PMID 14702039, PMID 17974005

Pathway: De Novo Triacylglycerol Biosynthesis TG(15:0/24:1(15Z)/18:0) (SMP0017280, PW018155)